pyridoxal 5'-phosphate biosynthesis I in an organism or community that the file does not name
Subsystem of filtered-Reactions.tbl (DriesClose/Validation-PaRMMoSaHN), a genome-scale metabolic model of an organism or community that the file does not name. It holds 4 reactions and 6 genes.

- H2O + NAD + D-Erythrose4-phosphate ⇌ 2 H+ + NADH + 4-Phosphoerythronate in the cytosol. D-erythrose 4-phosphate:NAD+ oxidoreductase (EC 1.2.1.72), encoded by KDHFCO_02840 or KDHFCO_13210.
- 2-Oxoglutarate + phosphoserine ⇌ L-Glutamate + 3-Phosphonooxypyruvate in the cytosol. 3-Phosphoserine:2-oxoglutarate aminotransferase (EC 2.6.1.52), encoded by KDHFCO_03005.
- 2-Oxoglutarate + 4-(Phosphonooxy)-threonine ⇌ L-Glutamate + 2-Oxo-3-hydroxy-4-phosphobutanoate in the cytosol. O-Phospho-4-hydroxy-L-threonine:2-oxoglutarate aminotransferase (EC 2.6.1.52), encoded by KDHFCO_03005.
- H+ + Pyruvate + Glyceraldehyde3-phosphate → CO2 + 1-deoxy-D-xylulose5-phosphate in the cytosol. 1-Deoxy-D-xylulose-5-phosphate pyruvate-lyase (carboxylating) (EC 2.2.1.7, 4.1.3.37), encoded by KDHFCO_03955 or KDHFCO_05335 or KDHFCO_05340.